One subsystem of KBase model GCF_000757825.1, a genome-scale metabolic model of Cedecea neteri: 17 reactions and 22 genes.
The model file names no subsystems; reactions are grouped by the subsystem or pathway that their identifiers have in BiGG, VMH, KEGG or MetaCyc, so a group may be only a fragment of its pathway.

1. L-Tyrosine:2-oxoglutarate aminotransferase, EC 2.6.1.1, 2.6.1.5, 2.6.1.57
   2-Oxoglutarate + L-Tyrosine ⇌ L-Glutamate + p-hydroxyphenylpyruvate  (cytosol)
   Genes: (JT31_RS16665 and JT31_RS02790 and JT31_RS13270 and JT31_RS07110 and JT31_RS13080 and JT31_RS04925) or JT31_RS10725 or JT31_RS20195
   KEGG R00734

2. chorismate pyruvate-lyase (4-hydroxybenzoate-forming), EC 4.1.3.40
   Chorismate → Pyruvate + 4-Hydroxybenzoate  (cytosol)
   Genes: JT31_RS10795
   KEGG R01302

3. solanesyl-diphosphate:4-hydroxybenzoate nonaprenyltransferase, EC 2.5.1.39
   4-Hydroxybenzoate + Solanesyl diphosphate ⇌ PPi + H+ + Nonaprenyl-4-hydroxybenzoate  (cytosol)
   Genes: JT31_RS10790
   KEGG R07273

4. all-trans-octaprenyl-diphosphate:4-hydroxybenzoate 3-octaprenyltransferase, EC 2.5.1.-, 2.5.1.39
   4-Hydroxybenzoate + Farnesylfarnesylgeraniol → PPi + H+ + 3-Octaprenyl-4-hydroxybenzoate  (cytosol)
   Genes: JT31_RS10790
   KEGG R05615

5. 3-octaprenyl-4-hydroxybenzoate carboxy-lyase, EC 4.1.1.-
   H+ + 3-Octaprenyl-4-hydroxybenzoate → CO2 + 2-Octaprenylphenol  (cytosol)
   Genes: JT31_RS11175 or JT31_RS18960
   KEGG R04986

6. rxn03394, EC 1.14.13.-
   NADPH + O2 + H+ + 2-Octaprenylphenol → H2O + NADP + 2-Octaprenyl-6-hydroxyphenol  (cytosol)
   Genes: JT31_RS03320 and JT31_RS11210
   KEGG R04987

7. S-adenosyl-L-methionine:3-(all-trans-octaprenyl)benzene-1,2-diol 2-O-methyltransferase, EC 2.1.1.222
   S-Adenosyl-L-methionine + 2-Octaprenyl-6-hydroxyphenol ⇌ S-Adenosyl-homocysteine + H+ + 2-Octaprenyl-6-methoxyphenol  (cytosol)
   Genes: JT31_RS19285
   KEGG R04988

8. 3-demethylubiquinone-9 3-o-methyltransferase, EC 2.1.1.64
   S-Adenosyl-L-methionine + 2-Octaprenyl-3-methyl-5-hydroxy-6-methoxy-1,4-benzoquinone ⇌ S-Adenosyl-homocysteine + H+ + Ubiquinone-8  (cytosol)
   Genes: JT31_RS19285
   KEGG R05614

9. Chorismate hydroxymutase, EC 5.4.4.2, 5.4.99.6
   Chorismate ⇌ Isochorismate  (cytosol)
   Genes: JT31_RS19200 or JT31_RS19200
   KEGG R01717

10. 2-succinyl-5-enolpyruvyl-6-hydroxy-3-cyclohexene-1-carboxylate synthase, EC 2.2.1.9
   2-Oxoglutarate + H+ + Isochorismate → CO2 + 2-Succinyl-5-enolpyruvyl-6-hydroxy-3-cyclohexene-1-carboxylate  (cytosol)
   Genes: JT31_RS19205
   KEGG R08165

11. 2-succinyl-6-hydroxy-2,4-cyclohexadiene-1-carboxylate synthase, EC 4.2.99.20
   2-Succinyl-5-enolpyruvyl-6-hydroxy-3-cyclohexene-1-carboxylate → Pyruvate + SHCHC  (cytosol)
   Genes: JT31_RS19210
   KEGG R08166

12. (1R,6R)-6-hydroxy-2-succinylcyclohexa-2,4-diene-1-carboxylate hydrolyase (2-succinylbenzoate-forming), EC 4.2.1.113
   SHCHC → H2O + Succinylbenzoate  (cytosol)
   Genes: JT31_RS19220
   KEGG R04031

13. O-Succinylbenzoate:CoA ligase (AMP-forming), EC 6.2.1.26
   ATP + CoA + Succinylbenzoate → PPi + AMP + H+ + Succinylbenzoyl-CoA  (cytosol)
   Genes: JT31_RS19225
   KEGG R04030

14. O-Succinylbenzoyl-CoA 1,4-dihydroxy-2-naphthoate-lyase, EC 4.1.3.36
   Succinylbenzoyl-CoA → CoA + 1-4-Dihydroxy-2-naphthoate  (cytosol)
   Genes: JT31_RS19215
   KEGG R04150

15. 4-(2-carboxyphenyl)-4-oxobutanoyl-CoA dehydratase (cyclizing), EC 4.1.3.36
   H+ + Succinylbenzoyl-CoA → H2O + 1,4-Dihydroxy-2-naphthoyl-CoA  (cytosol)
   Genes: JT31_RS19215
   KEGG R07263

16. rxn03397_c0, EC 2.1.1.201
   S-Adenosyl-L-methionine + 2-Octaprenyl-6-methoxy-1,4-benzoquinone → S-Adenosyl-homocysteine + H+ + 2-Octaprenyl-3-methyl-6-methoxy-1,4-benzoquinone  (cytosol)
   KEGG R04990

17. 2-Octaprenyl-3-methyl-6-methoxy-1,4-benzoquinone ,NADPH2:oxygen oxidoreductase, EC 1.14.13.-
   NADPH + O2 + H+ + 2-Octaprenyl-3-methyl-6-methoxy-1,4-benzoquinone → H2O + NADP + 2-Octaprenyl-3-methyl-5-hydroxy-6-methoxy-1,4-benzoquinone  (cytosol)
   Genes: JT31_RS06255
   KEGG R06146

Subsystem: Ubiquinone and other terpenoid-quinone biosynthesis